Cardiolipin Biosynthesis CL(18:2(9Z,12Z)/22:6(4Z,7Z,10Z,13Z,16Z,19Z)/22:5(7Z,10Z,13Z,16Z,19Z)/18:0) (SMP0296932)

Organism: Mus musculus
Category: Metabolite Pathway / Metabolic

Reactions among these elements:
1. Dihydroxyacetone phosphate + NADH => Glycerol 3-phosphate + NAD; catalyst: Glycerol-3-phosphate dehydrogenase [NAD(+)], cytoplasmic (Gpd1)
2. Linoleoyl-CoA + Glycerol 3-phosphate => Coenzyme A + LysoPA(18:2(9Z,12Z)/0:0); catalyst: Glycerol-3-phosphate acyltransferase (Gpam), glycerol-3-phosphate acyltransferase
3. LysoPA(18:2(9Z,12Z)/0:0) + Docosahexaenoyl-CoA => PA(18:2(9Z,12Z)/22:6(4Z,7Z,10Z,13Z,16Z,19Z)) + Coenzyme A; catalyst: 1-Acyl-sn-glycerol-3-phosphate acyltransferase epsilon (Agpat5)
4. Cytidine triphosphate + PA(18:2(9Z,12Z)/22:6(4Z,7Z,10Z,13Z,16Z,19Z)) => Pyrophosphate + CDP-DG(18:2(9Z,12Z)/22:6(4Z,7Z,10Z,13Z,16Z,19Z)); catalyst: Phosphatidate cytidylyltransferase 2 (Cds2)
5. CDP-DG(18:2(9Z,12Z)/22:6(4Z,7Z,10Z,13Z,16Z,19Z)) + Glycerol 3-phosphate => PGP(18:2(9Z,12Z)/22:6(4Z,7Z,10Z,13Z,16Z,19Z)) + Cytidine monophosphate; catalyst: CDP-diacylglycerol--glycerol-3-phosphate 3-phosphatidyltransferase, mitochondrial (Pgs1)

Proteins:
Glycerol-3-phosphate dehydrogenase [NAD(+)], cytoplasmic (Gpd1, P13707); Glycerol-3-phosphate dehydrogenase [NAD(+)], cytoplasmic (Gpd1, Q5DTS5); 1-Acyl-sn-glycerol-3-phosphate acyltransferase epsilon (Agpat5, Q9D1E8); 1-acyl-sn-glycerol-3-phosphate acyltransferase epsilon (Agpat5, Q8CGN6); Phosphatidate cytidylyltransferase 2 (Cds2, Q99L43); Phosphatidate cytidylyltransferase 2 (Cds2, Q6NSU1); CDP-diacylglycerol--glycerol-3-phosphate 3-phosphatidyltransferase, mitochondrial (Pgs1, Q8BHF7); CDP-diacylglycerol--glycerol-3-phosphate 3-phosphatidyltransferase, mitochondrial (Pgs1, Q8R4R7); Phosphatidylglycerophosphatase and protein-tyrosine phosphatase 1 (Ptpmt1, Q66GT5); Phosphatidylglycerophosphatase and protein-tyrosine phosphatase 1 (Ptpmt1, Q9D622); Glycerol-3-phosphate acyltransferase; Cardiolipin synthase

Genes in the diagram:
Gpam, Crls1

Metabolites:
CDP-DG(18:2(9Z,12Z)/22:6(4Z,7Z,10Z,13Z,16Z,19Z)); CDP-DG(22:5(7Z,10Z,13Z,16Z,19Z)/18:0); Coenzyme A; Cytidine monophosphate; Cytidine triphosphate; Dihydroxyacetone phosphate; Docosahexaenoyl-CoA; Glycerol 3-phosphate; Hydrogen Ion; Linoleoyl-CoA; LysoPA(18:2(9Z,12Z)/0:0); NAD; NADH; PA(18:2(9Z,12Z)/22:6(4Z,7Z,10Z,13Z,16Z,19Z)); PG(16:0/16:0); PGP(18:2(9Z,12Z)/22:6(4Z,7Z,10Z,13Z,16Z,19Z)); Phosphate; Pyrophosphate; Water

Description:
Cardiolipin (CL) is an important component of the inner mitochondrial membrane where it constitutes about 20% of the total lipid composition. It is essential for the optimal function of numerous enzymes that are involved in mitochondrial energy metabolism (Wikipedia). Cardiolipin biosynthesis occurs mainly in the mitochondria, but there also exists an alternative synthesis route for CDP-diacylglycerol that takes place in the endoplasmic reticulum. This second route may supplement this pathway. All membrane-localized enzymes are coloured dark green in the image. First, dihydroxyacetone phosphate (or glycerone phosphate) from glycolysis is used by the cytosolic enzyme glycerol-3-phosphate dehydrogenase [NAD(+)] to synthesize sn-glycerol 3-phosphate. Second, the mitochondrial outer membrane enzyme glycerol-3-phosphate acyltransferase esterifies an acyl-group to the sn-1 position of sn-glycerol 3-phosphate to form 1-acyl-sn-glycerol 3-phosphate (lysophosphatidic acid or LPA). Third, the enzyme 1-acyl-sn-glycerol-3-phosphate acyltransferase converts LPA into phosphatidic acid (PA or 1,2-diacyl-sn-glycerol 3-phosphate) by esterifying an acyl-group to the sn-2 position of the glycerol backbone. PA is then transferred to the inner mitochondrial membrane to continue cardiolipin synthesis. Fourth, magnesium-dependent phosphatidate cytidylyltransferase catalyzes the conversion of PA into CDP-diacylglycerol. Fifth, CDP-diacylglycerol--glycerol-3-phosphate 3-phosphatidyltransferase synthesizes phosphatidylglycerophosphate (PGP). Sixth, phosphatidylglycerophosphatase and protein-tyrosine phosphatase dephosphorylates PGP to form phosphatidylglycerol (PG). Last, cardiolipin synthase catalyzes the synthesis of cardiolipin by transferring a phosphatidyl group from a second CDP-diacylglycerol to PG. It requires a divalent metal cation cofactor.

References:
PMID 3027100, PMID 3755721, PMID 3015943, PMID 1721057, PMID 16682971, PMID 16141072